thymine degradation in an organism or community that the file does not name
Subsystem of B_fragilis_NCTC9343 (cumbof/muODE), a genome-scale metabolic model of an organism or community that the file does not name. It holds 8 reactions and 2 genes.

1. N-Carbamoyl-beta-alanine amidohydrolase, EC 3.5.1.6
   2 H+ + H2O + 3-Ureidopropanoate => CO2 + NH3 + beta-Alanine  (cytosol)
   Genes: NC_003228_3_2392 or NC_003228_3_2882

2. 5,6-Dihydrouracil:NADP+ oxidoreductase, EC 1.3.1.2
   NADP + Hydrouracil <=> H+ + NADPH + Uracil  (cytosol)

3. 5,6-Dihydrothymine:NADP+ oxidoreductase, EC 1.3.1.2
   NADP + Dihydrothymine <=> H+ + NADPH + Thymine  (cytosol)

4. 3-Ureidoisobutyrate amidohydrolase, EC 3.5.1.6
   2 H+ + H2O + 3-Ureidoisobutyrate => CO2 + NH3 + 3-Aminoisobutanoate  (cytosol)
   Genes: NC_003228_3_2392 or NC_003228_3_2882

5. 5,6-dihydro-5-fluorouracil:NADP+ 5-oxidoreductase, EC 1.3.1.2
   H+ + NADPH + 5-FU <=> NADP + 5-Fluorodihydrouracil  (cytosol)

6. alpha-fluoro-beta-ureidopropionic acid amidohydrolase, EC 3.5.1.6
   2 H+ + H2O + 2-Fluoro-3-ureidopropionic acid => CO2 + NH3 + alpha-Fluoro-beta-alanine  (cytosol)
   Genes: NC_003228_3_2392 or NC_003228_3_2882

7. 3-Ureidoisobutyrate amidohydrolase, EC 3.5.1.6
   2 H+ + H2O + 3-Ureidoisobutyrate => CO2 + NH3 + D-3-Amino-isobutanoate  (cytosol)
   Genes: NC_003228_3_2392 or NC_003228_3_2882

8. 3-Ureidoisobutyrate amidohydrolase, EC 3.5.1.6
   2 H+ + H2O + 3-Ureidoisobutyrate => CO2 + NH3 + L-3-Amino-isobutyrate  (cytosol)
   Genes: NC_003228_3_2392 or NC_003228_3_2882